A KEGG organism pathway
Organism: Yersinia pestis Shasta (Prokaryotes > Bacteria > Enterobacteria > Yersinia)
The steps and any description are KEGG's general ones. This genome's genes are matched to them by orthology.

## Interactions and regulation (reference wiring, genes placed by orthology)
* ptsI activates ptsH by phosphorylation.
* ptsH activates the complex of crr + ptsG, nagE, crr, the complex of treP + crr, the complex of celB + chbB + chbA, mtlA, the complex of BZ15_1793 [manZ] + BZ15_1792 [manY] + manX, the complex of BZ15_2742 [agaV] + BZ15_2740 [agaE] + BZ15_2741 [agaW] + BZ15_2739 [agaF], BZ15_2739 [agaF] and the complex of BZ15_743 [ulaA] + ptsN1 + BZ15_969 [ulaB] by phosphorylation.
* The complex of crr + ptsG is linked to D-Glucose 6-phosphate (relation type not given).
* The complex of BZ15_1793 [manZ] + BZ15_1792 [manY] + manX is linked to D-Mannose 6-phosphate (relation type not given).
* nagE is linked to N-Acetyl-D-glucosamine 6-phosphate (relation type not given).
* crr is linked to Maltose 6'-phosphate/D-Glucose 6-phosphate (relation type not given).
* crr is linked to Arbutin 6-phosphate/Salicin 6-phosphate/6-Phospho-beta-D-glucosyl-(1,4)-D-glucose (relation type not given).
* BZ15_2739 [agaF] is linked to D-Galactosamine 6-phosphate (relation type not given).
* The complex of BZ15_2742 [agaV] + BZ15_2740 [agaE] + BZ15_2741 [agaW] + BZ15_2739 [agaF] is linked to N-Acetyl-D-galactosamine 6-phosphate (relation type not given).
* crr is linked to N-Acetylmuramic acid 6-phosphate (relation type not given).
* The complex of treP + crr is linked to alpha,alpha'-Trehalose 6-phosphate (relation type not given).
* mtlA is linked to D-Mannitol 1-phosphate (relation type not given).
* The complex of BZ15_743 [ulaA] + ptsN1 + BZ15_969 [ulaB] is linked to L-Ascorbate 6-phosphate (relation type not given).
* The complex of celB + chbB + chbA is linked to N,N'-Diacetylchitobiose 6'-phosphate/6-Phospho-beta-D-glucosyl-(1,4)-D-glucose (relation type not given).
* ptsI activates ptsH/BZ15_2257 [fruB] by phosphorylation.
* ptsH/BZ15_2257 [fruB] activates BZ15_2255 [fruA] by phosphorylation.
* D-Glucose is linked to the complex of crr + ptsG (relation type not given).
* D-Mannose is linked to the complex of BZ15_1793 [manZ] + BZ15_1792 [manY] + manX (relation type not given).
* pfkB is linked to beta-D-Fructose 1,6-bisphosphate (relation type not given).
* N-Acetyl-D-glucosamine is linked to nagE (relation type not given).
* Maltose/D-Glucose is linked to crr (relation type not given).
* ptsP activates ptsO by phosphorylation.
* ptsO activates ptsN by phosphorylation.
* Arbutin/Salicin/Cellobiose is linked to crr (relation type not given).
* N-Acetyl-D-galactosamine is linked to the complex of BZ15_2742 [agaV] + BZ15_2740 [agaE] + BZ15_2741 [agaW] + BZ15_2739 [agaF] (relation type not given).
* D-Galactosamine is linked to BZ15_2739 [agaF] (relation type not given).
* Nitrogen is linked to ptsN (relation type not given).
* alpha,alpha-Trehalose is linked to the complex of treP + crr (relation type not given).
* N-Acetylmuramate is linked to crr (relation type not given).
* Mannitol is linked to mtlA (relation type not given).
* Ascorbate is linked to the complex of BZ15_743 [ulaA] + ptsN1 + BZ15_969 [ulaB] (relation type not given).
* Cellobiose/Chitobiose is linked to the complex of celB + chbB + chbA (relation type not given).

## Genes
* ptsI (BZ15_533): phosphoenolpyruvate-protein phosphotransferase [K08483; EC 2.7.3.9]
* ptsH (BZ15_534): phosphocarrier protein HPr [K02784]
* crr (BZ15_532): glucose-specific phosphotransferase enzyme IIA component [K02777; EC 2.7.1.-]
* ptsG (BZ15_1949): PTS system glucose-specific EIICB component [K02779; EC 2.7.1.199]
* nagE (BZ15_905): PTS system, N-acetylglucosamine-specific IIBC component [K02804; EC 2.7.1.193]
* treP (BZ15_4141): PTS system, trehalose-specific IIBC component [K02819; EC 2.7.1.201]
* mtlA (BZ15_3633): PTS system mannitol-specific EIICBA component [K02800; EC 2.7.1.197]
* chbA (BZ15_853): N,N'-diacetylchitobiose-specific phosphotransferase enzyme IIA component [K02759; EC 2.7.1.196, 2.7.1.205]
* chbB (BZ15_855): N,N'-diacetylchitobiose-specific phosphotransferase enzyme IIB component [K02760; EC 2.7.1.196, 2.7.1.205]
* celB (BZ15_854): PTS system, cellobiose-specific IIC component [K02761]
* manX (BZ15_1791): PTS system mannose-specific EIIAB component [K02794; EC 2.7.1.191]
* BZ15_1792: PTS system, mannose/fructose/sorbose, IIC component family protein [K02795]
* BZ15_1793: PTS system, mannose/fructose/sorbose, IID component family protein [K02796]
* BZ15_2739: PTS system fructose IIA component family protein [K02744; EC 2.7.1.-]
* BZ15_2742: PTS system, mannose/fructose/sorbose, IIB component family protein [K02745; EC 2.7.1.-]
* BZ15_2741: PTS system sorbose-specific iic component family protein [K02746]
* BZ15_2740: PTS system mannose/fructose/sorbose IID component family protein [K02747]
* ptsN1 (BZ15_970): phosphotransferase enzyme II, A component [K02821; EC 2.7.1.194]
* BZ15_969: PTS system, Lactose/Cellobiose specific IIB subunit [K02822; EC 2.7.1.194]
* BZ15_743: PTS system sugar-specific permease component family protein [K03475]
* BZ15_2257: phosphocarrier, HPr family protein [K11183; EC 2.7.1.202]
* BZ15_2255: PTS system, Fru family, IIB component domain protein [K02770; EC 2.7.1.202]
* pfkB (BZ15_2256): 1-phosphofructokinase [K00882; EC 2.7.1.56]
* ptsP (BZ15_2788): phosphoenolpyruvate-protein phosphotransferase [K08484; EC 2.7.3.9]
* ptsO (BZ15_4149): phosphocarrier protein NPr [K08485]
* ptsN (BZ15_4151): PTS IIA-like nitrogen-regulatory protein PtsN [K02806; EC 2.7.1.-]

This pathway is Phosphotransferase system (PTS) - Yersinia pestis Shasta.
KEGG pathway ypv02060
Class: Environmental Information Processing > Membrane transport
